Aromatic Acid Breakdown in an organism or community that the file does not name
Subsystem of Model Exported from COBRA Toolbox (hardikdodia/Bioprocess_development_DFBA), a genome-scale metabolic model of an organism or community that the file does not name. It holds 8 reactions and 10 genes.

reaction | equation | compartment | EC | gene rule | PMID
OPET decarboxylase | 5-Carboxy-2-oxohept-3-enedioate → CO2 + 2-Hydroxyhepta-2-4-dienedioate | cytoplasm | - | ECD_04230 | -
3 Nitrotyramine oxygen oxidoreductase deaminating  flavin containing   periplasm | H2O + O2 + 3 Nitrotyramine → Ammonium + Hydrogen peroxide + 4 Hydroxy 3 Nitro Phenylacetaldehyde | periplasm | - | ECD_01358 | -
Aldehyde dehydrogenase  3 4 dihydroxyphenylacetaldehyde  NAD | NAD+ + H2O + 3,4-Dihydroxyphenylacetaldehyde → 2 H+ + NADH + 3-4-Dihydroxyphenylacetate | cytoplasm | 1.2.1.29, 1.2.1.3, 1.2.1.5 | ECD_01357 | -
Aldehyde dehydrogenase  4 hydroxyphenylacetaldehyde  NAD | NAD+ + H2O + 4-Hydroxyphenylacetaldehyde → 2 H+ + NADH + 4-Hydroxyphenylacetate | cytoplasm | 1.2.1.53 | ECD_01357 | -
Aldehyde dehydrogenase  4 hydroxy 3 nitrophenylacetaldehyde  NAD | NAD+ + H2O + 4 Hydroxy 3 Nitro Phenylacetaldehyde → 2 H+ + NADH + 4 Hydroxy 3 Nitro Phenylacetic acid | cytoplasm | - | ECD_01357 | -
HPA permease | H+ [periplasm] + 3 Hydroxyphenylacetic acid [periplasm] → H+ [cytoplasm] + 3 Hydroxyphenylacetic acid [cytoplasm] | several | - | ECD_04224 | -
HPA monooxygenase | H+ + NADH + O2 + 3 Hydroxyphenylacetic acid → NAD+ + H2O + 3-4-Dihydroxyphenylacetate | cytoplasm | 1.14.13.3, 1.14.14.9 | ECD_04221 and ECD_04222 | -
Phenylacetic acid transport via outer membrane porin | Phenylacetic acid [extracellular space] ⇌ Phenylacetic acid [periplasm] | several | - | ECD_00238 or ECD_00933 or ECD_01348 or ECD_02142 | -

Genes: ECD_04230, ECD_01358, ECD_01357, ECD_04224, ECD_00238, ECD_00933, ECD_01348, ECD_02142, ECD_04221, ECD_04222